Cardiolipin Biosynthesis CL(8:0/i-14:0/a-15:0/i-20:0) (SMP0497286)

Organism: Mus musculus
Category: Metabolite Pathway / Metabolic

Description
Cardiolipin (CL) is an important component of the inner mitochondrial membrane where it constitutes about 20% of the total lipid composition. It is essential for the optimal function of numerous enzymes that are involved in mitochondrial energy metabolism (Wikipedia). Cardiolipin biosynthesis occurs mainly in the mitochondria, but there also exists an alternative synthesis route for CDP-diacylglycerol that takes place in the endoplasmic reticulum. This second route may supplement this pathway. All membrane-localized enzymes are coloured dark green in the image. First, dihydroxyacetone phosphate (or glycerone phosphate) from glycolysis is used by the cytosolic enzyme glycerol-3-phosphate dehydrogenase [NAD(+)] to synthesize sn-glycerol 3-phosphate. Second, the mitochondrial outer membrane enzyme glycerol-3-phosphate acyltransferase esterifies an acyl-group to the sn-1 position of sn-glycerol 3-phosphate to form 1-acyl-sn-glycerol 3-phosphate (lysophosphatidic acid or LPA). Third, the enzyme 1-acyl-sn-glycerol-3-phosphate acyltransferase converts LPA into phosphatidic acid (PA or 1,2-diacyl-sn-glycerol 3-phosphate) by esterifying an acyl-group to the sn-2 position of the glycerol backbone. PA is then transferred to the inner mitochondrial membrane to continue cardiolipin synthesis. Fourth, magnesium-dependent phosphatidate cytidylyltransferase catalyzes the conversion of PA into CDP-diacylglycerol. Fifth, CDP-diacylglycerol--glycerol-3-phosphate 3-phosphatidyltransferase synthesizes phosphatidylglycerophosphate (PGP). Sixth, phosphatidylglycerophosphatase and protein-tyrosine phosphatase dephosphorylates PGP to form phosphatidylglycerol (PG). Last, cardiolipin synthase catalyzes the synthesis of cardiolipin by transferring a phosphatidyl group from a second CDP-diacylglycerol to PG. It requires a divalent metal cation cofactor.

Reactions among these elements
1. Dihydroxyacetone phosphate + NADH => Glycerol 3-phosphate + NAD; catalysed by Glycerol-3-phosphate dehydrogenase [NAD(+)], cytoplasmic (Gpd1)
2. Octanoyl-CoA + Glycerol 3-phosphate => Coenzyme A + LysoPA(8:0/0:0); catalysed by Glycerol-3-phosphate acyltransferase (Gpam)
3. LysoPA(8:0/0:0) + Isotetradecanoyl-CoA => Coenzyme A + PA(8:0/i-14:0); catalysed by 1-Acyl-sn-glycerol-3-phosphate acyltransferase epsilon

Proteins
Glycerol-3-phosphate dehydrogenase [NAD(+)], cytoplasmic (Gpd1, P13707); Glycerol-3-phosphate dehydrogenase [NAD(+)], cytoplasmic (Gpd1, Q5DTS5); 1-Acyl-sn-glycerol-3-phosphate acyltransferase epsilon (Agpat5, Q9D1E8); 1-acyl-sn-glycerol-3-phosphate acyltransferase epsilon (Agpat5, Q8CGN6); Phosphatidate cytidylyltransferase 2 (Cds2, Q99L43); Phosphatidate cytidylyltransferase 2 (Cds2, Q6NSU1); CDP-diacylglycerol--glycerol-3-phosphate 3-phosphatidyltransferase, mitochondrial (Pgs1, Q8BHF7); CDP-diacylglycerol--glycerol-3-phosphate 3-phosphatidyltransferase, mitochondrial (Pgs1, Q8R4R7); Phosphatidylglycerophosphatase and protein-tyrosine phosphatase 1 (Ptpmt1, Q66GT5); Phosphatidylglycerophosphatase and protein-tyrosine phosphatase 1 (Ptpmt1, Q9D622); Glycerol-3-phosphate acyltransferase; Cardiolipin synthase

Genes in the diagram
Gpam, Crls1

Metabolites
CDP-DG(a-15:0/i-20:0); Coenzyme A; Cytidine monophosphate; Cytidine triphosphate; Dihydroxyacetone phosphate; Glycerol 3-phosphate; Hydrogen Ion; Isotetradecanoyl-CoA; LysoPA(8:0/0:0); NAD; NADH; Octanoyl-CoA; PA(8:0/i-14:0); PG(16:0/16:0); Phosphate; Pyrophosphate; Water

References
PMID 3027100, PMID 3755721, PMID 3015943, PMID 1721057, PMID 16682971, PMID 16141072